Nucleotide salvage pathway in Lactobacillus paracasei LC2W
Subsystem of AGORA2 Lactobacillus paracasei LC2W, a genome-scale metabolic model of Lactobacillus paracasei LC2W, version 2.01. It holds 4 reactions and 7 genes.
Reactions are grouped by the subsystem they have in other AGORA2 strains.

1. Adenine Phosphoribosyltransferase (ADPT), EC 2.4.2.7, 2.4.2.8
   Adenine + 5-Phospho-alpha-D-ribose 1-diphosphate → AMP + Diphosphate  (cytoplasm)
   Genes: WP_003565731.1 or LC2W_RS08375

2. Guanine Phosphoribosyltransferase (GUAPRT), EC 2.4.2.22, 2.4.2.7, 2.4.2.8
   Guanine + 5-Phospho-alpha-D-ribose 1-diphosphate → GMP + Diphosphate  (cytoplasm)
   Genes: LC2W_RS12930

3. Hypoxanthine Phosphoribosyltransferase (Hypoxanthine) (HXPRT), EC 2.4.2.8
   Hypoxanthine + 5-Phospho-alpha-D-ribose 1-diphosphate → IMP + Diphosphate  (cytoplasm)
   Genes: LC2W_RS12930

4. uracil phosphoribosyltransferase (UPPRT), EC 2.4.2.9
   5-Phospho-alpha-D-ribose 1-diphosphate + uracil → Diphosphate + UMP  (cytoplasm)
   Genes: (LC2W_RS06490 or LC2W_RS07925 or WP_003564957.1 or WP_003588094.1) and LC2W_RS07925